One subsystem of ecModel_batch (SysBioChalmers/EnzymeConstrained_humanModels), a genome-scale metabolic model of Homo sapiens: 20 reactions and 12 genes.

- H2O [cytosol] + O2 [cytosol] + spermine [cytosol] + 3.6792e-05 prot_Q9NWM0 [extracellular] -> 3-amino-propanal [cytosol] + H2O2 [cytosol] + spermidine [cytosol]. (No1), encoded by SMOX.
- 3-amino-propanal + H2O + NADP+ -> pmet_HMR_4079 in the cytosol. (arm), encoded by ALDH3A2 or ALDH2 or ALDH1B1 or ALDH9A1 or ALDH7A1.
- 7.4873e-05 prot_P51648 [extracellular] + pmet_HMR_4079 [cytosol] -> beta-alanine [cytosol] + 2 H+ [cytosol] + NADPH [cytosol]. (No1), encoded by ALDH3A2.
- ATP [cytosol] + beta-alanine [cytosol] + histidine [cytosol] + 5.9577e-05 prot_A5YM72 [extracellular] -> AMP [cytosol] + carnosine [cytosol] + H+ [cytosol] + PPi [cytosol]. (No1), encoded by CARNS1.
- carnosine [cytosol] + H2O [cytosol] + 4.4803e-06 prot_Q96KP4 [extracellular] -> beta-alanine [cytosol] + histidine [cytosol]. (No1), encoded by CNDP2.
- 7.4873e-05 prot_P05091 [extracellular] + pmet_HMR_4079 [cytosol] -> beta-alanine [cytosol] + 2 H+ [cytosol] + NADPH [cytosol]. (No2), encoded by ALDH2.
- 7.4873e-05 prot_P30837 [extracellular] + pmet_HMR_4079 [cytosol] -> beta-alanine [cytosol] + 2 H+ [cytosol] + NADPH [cytosol]. (No3), encoded by ALDH1B1.
- 7.4873e-05 prot_P49189 [extracellular] + pmet_HMR_4079 [cytosol] -> beta-alanine [cytosol] + 2 H+ [cytosol] + NADPH [cytosol]. (No4), encoded by ALDH9A1.
- 1.0064e-06 prot_P49419 [extracellular] + pmet_HMR_4079 [cytosol] -> beta-alanine [cytosol] + 2 H+ [cytosol] + NADPH [cytosol]. (No5), encoded by ALDH7A1.
- 3-amino-propanal + H2O + NAD+ -> pmet_HMR_7993 in the cytosol. (arm), encoded by ALDH3A2 or ALDH2 or ALDH1B1 or ALDH9A1 or ALDH7A1.
- 7.9365e-05 prot_P51648 [extracellular] + pmet_HMR_7993 [cytosol] -> beta-alanine [cytosol] + 2 H+ [cytosol] + NADH [cytosol]. (No1), encoded by ALDH3A2.
- 7.9365e-05 prot_P05091 [extracellular] + pmet_HMR_7993 [cytosol] -> beta-alanine [cytosol] + 2 H+ [cytosol] + NADH [cytosol]. (No2), encoded by ALDH2.
- 7.9365e-05 prot_P30837 [extracellular] + pmet_HMR_7993 [cytosol] -> beta-alanine [cytosol] + 2 H+ [cytosol] + NADH [cytosol]. (No3), encoded by ALDH1B1.
- 7.9365e-05 prot_P49189 [extracellular] + pmet_HMR_7993 [cytosol] -> beta-alanine [cytosol] + 2 H+ [cytosol] + NADH [cytosol]. (No4), encoded by ALDH9A1.
- 7.9365e-05 prot_P49419 [extracellular] + pmet_HMR_7993 [cytosol] -> beta-alanine [cytosol] + 2 H+ [cytosol] + NADH [cytosol]. (No5), encoded by ALDH7A1.
- 4-aminobutanal [cytosol] + H2O [cytosol] + NAD+ [cytosol] + 7.9365e-05 prot_P49189 [extracellular] -> 4-aminobutyrate [cytosol] + 2 H+ [cytosol] + NADH [cytosol]. (No1), encoded by ALDH9A1.
- 3-oxopropanoate [mitochondria] + glutamate [mitochondria] + 9.5238e-06 prot_P80404 [extracellular] -> AKG [mitochondria] + beta-alanine [mitochondria]. (No1), encoded by ABAT.
- AKG [mitochondria] + beta-alanine [mitochondria] + 9.5238e-06 prot_P80404 [extracellular] -> 3-oxopropanoate [mitochondria] + glutamate [mitochondria]. (reversible) (No1), encoded by ABAT.
- acrylyl-CoA [mitochondria] + H2O [mitochondria] + 4.9017e-08 prot_P30084 [extracellular] + 4.9017e-08 prot_P40939 [extracellular] + 4.9017e-08 prot_Q08426 [extracellular] -> 3-hydroxypropionyl-CoA [mitochondria]. (No1), encoded by HADHA and EHHADH and ECHS1.
- 3-hydroxypropionyl-CoA [mitochondria] + 4.9017e-08 prot_P30084 [extracellular] + 4.9017e-08 prot_P40939 [extracellular] + 4.9017e-08 prot_Q08426 [extracellular] -> acrylyl-CoA [mitochondria] + H2O [mitochondria]. (reversible) (No1), encoded by HADHA and EHHADH and ECHS1.

Subsystem: Beta-alanine metabolism